ethanol degradation II in an organism or community that the file does not name
Subsystem of output_orthofinder_from_IAI1 (PaulineGHG/aucomana), a genome-scale metabolic model of an organism or community that the file does not name. It holds 3 reactions and 7 genes.

1. fused acetaldehyde-CoA dehydrogenase; iron-dependent alcohol dehydrogenase; pyruvate-formate lyase deactivase (ALCOHOL-DEHYDROG-RXN)
   ethanol + NAD+ <-> acetaldehyde + NADH + H+  (cytosol)
   Genes: (EcHS_A1563) or (EcHS_A1350) or (EcHS_A3794) or (EcHS_A2582) or (EcHS_A0421)

2. gamma-Glu-gamma-aminobutyraldehyde dehydrogenase, NAD(P)H-dependent (RXN66-3)
   acetaldehyde + H2O + NAD+ -> NADH + 2 H+ + acetate  (cytosol)
   Genes: EcHS_A1415

3. acetyl-CoA synthetase (ACETATE--COA-LIGASE-RXN)
   coenzyme A + ATP + acetate -> acetyl-CoA + diphosphate + AMP  (cytosol)
   Genes: EcHS_A4314